One subsystem of AGORA2 Clostridium acetobutylicum DSM 1731, a genome-scale metabolic model of Clostridium acetobutylicum DSM 1731, version 2.01: 4 reactions and 5 genes.

reaction | equation | compartment | EC | gene rule | PMID
8-amino-7-oxononanoate synthase | L-alanine + H+ + Pimeloyl-CoA ⇌ 8-Amino-7-oxononanoate + CO2 + CoA | cytosol | 2.3.1.47 | - | -
adenosylmethionine-8-amino-7-oxononanoate transaminase | 8-Amino-7-oxononanoate + S-Adenosyl-L-methionine ⇌ S-Adenosyl-4-methylthio-2-oxobutanoate + 7,8-Diaminononanoate | cytosol | 2.6.1.62 | 991791.3.1400.peg | -
biotin-carboxyl-carrier-protein:carbon-dioxide ligase (ADP-forming) | Holocarboxylase (biotin covalent bound to Lys residue of apoC) + ATP + Bicarbonate → ADP + Carboxybiotin-carboxyl-carrier protein + H+ + phosphate | cytosol | - | SMB_RS18275 and unknown gene and SMB_RS01170 and accB [SMB_RS18285] | -
Biotin synthase | S-Adenosyl-L-methionine + Dethiobiotin + Sulfur → Biotin + 5-Deoxyadenosine + H+ + L-methionine | cytosol | 2.8.1.6 | 991791.3.219.peg | -

Genes: 991791.3.1400.peg, SMB_RS18275, SMB_RS01170, accB, 991791.3.219.peg

Subsystem: Biotin metabolism